One subsystem of EMBL GEMs Alloprevotella tannerae ATCC 51259, a genome-scale metabolic model of Alloprevotella tannerae ATCC 51259: 3 reactions and 3 genes.
The model file names no subsystems; reactions are grouped by the subsystem or pathway that their identifiers have in BiGG, VMH, KEGG or MetaCyc, so a group may be only a fragment of its pathway.

- DCMP + H+ + H2O ⇌ DUMP + Ammonium in the cytosol. DCMP deaminase (EC 3.5.4.12), encoded by GCWU000325_RS07575.
- Cytidine + ITP → CMP + H+ + IDP in the cytosol. ITP:cytidine 5'-phosphotransferase (EC 2.7.1.48), encoded by WP_006254069.1.
- ITP + Uridine → H+ + IDP + UMP in the cytosol. Uridine kinase (ITP:Uridine) (EC 2.7.1.48), encoded by WP_006254069.1 or GCWU000325_RS06495.

Genes: GCWU000325_RS07575, WP_006254069.1, GCWU000325_RS06495

Subsystem: Pyrimidine metabolism